Pathogenic Escherichia coli infection - Shigella flexneri 301 (serotype 2a)
KEGG pathway sfl05130
Organism: Shigella flexneri 301 (serotype 2a) (Prokaryotes > Bacteria > Enterobacteria > Shigella)
Genes are placed on KEGG's reference pathway by orthology. The organism may not use every step.
Class: Human Diseases > Infectious disease: bacterial

## Genes
  gapA (SF1444): glyceraldehyde-3-phosphate dehydrogenase [K00134; EC 1.2.1.12]
  SF1795: glyceraldehyde-3-phosphate dehydrogenase [K00134; EC 1.2.1.12]
  gapC (SF1796): glyceraldehyde-3-phosphate dehydrogenase [K00134; EC 1.2.1.12]
  mxiH (CP0137): Mxi-Spa secretion machinery protein MxiH [K03221]
  virA (CP0181): VirA protein [K12785]
  mxiI (CP0138): Mxi-Spa secretion machinery protein MxiI [K22487]
